C_beijerinckii_791 (DriesClose/Validation-PaRMMoSaHN): FUCDEGRA-NP
Organism: an organism or community that the file does not name
6 reactions and 11 genes.

1. 1,2-Ethanediol:NAD+ oxidoreductase, EC 1.1.1.77
   NAD + 1,2-Ethanediol ⇌ H+ + NADH + Glycolaldehyde  (cytosol)
   Genes: HFBJIN_01535 or HFBJIN_08875 or HFBJIN_10030 or HFBJIN_11365 or HFBJIN_22385 or HFBJIN_23140
   KEGG R01781; MetaNetX MNXR107167

2. Propane-1,2-diol:NAD+ oxidoreductase, EC 1.1.1.77
   NAD + 1,2-Propanediol ⇌ H+ + NADH + L-Lactaldehyde  (cytosol)
   Genes: HFBJIN_01535 or HFBJIN_08875 or HFBJIN_10030 or HFBJIN_11365 or HFBJIN_22385 or HFBJIN_23140
   KEGG R02257; MetaNetX MNXR107413

3. (S)-Propane-1,2-diol:NAD+ oxidoreductase, EC 1.1.1.77
   NAD + (2S)-propane-1,2-diol ⇌ H+ + NADH + L-Lactaldehyde  (cytosol)
   Genes: HFBJIN_01535 or HFBJIN_08875 or HFBJIN_10030 or HFBJIN_11365 or HFBJIN_22385 or HFBJIN_23140

4. (R)-Propane-1,2-diol:NAD+ oxidoreductase, EC 1.1.1.77
   NAD + (R)-1,2-Propanediol ⇌ H+ + NADH + D-Lactaldehyde  (cytosol)
   Genes: HFBJIN_01535 or HFBJIN_08875 or HFBJIN_10030 or HFBJIN_11365 or HFBJIN_22385 or HFBJIN_23140
   KEGG R03080; MetaNetX MNXR95713

5. L-Rhamnofuranose:NAD+ 1-oxidoreductase, EC 1.1.1.173
   NAD + L-Rhamnofuranose ⇌ H+ + NADH + L-Rhamno-1,4-lactone  (cytosol)
   Genes: HFBJIN_02600 or HFBJIN_05825 or HFBJIN_09600 or HFBJIN_12485 or HFBJIN_19930
   KEGG R03942; MetaNetX MNXR108543

6. L-fucose:NAD+ 1-oxidoreductase, EC 1.1.1.173
   NAD + L-Fucose ⇌ H+ + NADH + L-Fucono-1,5-lactone  (cytosol)
   Genes: HFBJIN_02600 or HFBJIN_05825 or HFBJIN_09600 or HFBJIN_12485 or HFBJIN_19930
   KEGG R08926; MetaNetX MNXR112417